Cardiolipin Biosynthesis CL(a-13:0/19:0/23:0/25:0) (SMP0709969)

Organism: Rattus norvegicus
Category: Metabolite Pathway / Metabolic
Propagated by homology from SMP0245372

Description
Cardiolipin (CL) is an important component of the inner mitochondrial membrane where it constitutes about 20% of the total lipid composition. It is essential for the optimal function of numerous enzymes that are involved in mitochondrial energy metabolism (Wikipedia). Cardiolipin biosynthesis occurs mainly in the mitochondria, but there also exists an alternative synthesis route for CDP-diacylglycerol that takes place in the endoplasmic reticulum. This second route may supplement this pathway. All membrane-localized enzymes are coloured dark green in the image. First, dihydroxyacetone phosphate (or glycerone phosphate) from glycolysis is used by the cytosolic enzyme glycerol-3-phosphate dehydrogenase [NAD(+)] to synthesize sn-glycerol 3-phosphate. Second, the mitochondrial outer membrane enzyme glycerol-3-phosphate acyltransferase esterifies an acyl-group to the sn-1 position of sn-glycerol 3-phosphate to form 1-acyl-sn-glycerol 3-phosphate (lysophosphatidic acid or LPA). Third, the enzyme 1-acyl-sn-glycerol-3-phosphate acyltransferase converts LPA into phosphatidic acid (PA or 1,2-diacyl-sn-glycerol 3-phosphate) by esterifying an acyl-group to the sn-2 position of the glycerol backbone. PA is then transferred to the inner mitochondrial membrane to continue cardiolipin synthesis. Fourth, magnesium-dependent phosphatidate cytidylyltransferase catalyzes the conversion of PA into CDP-diacylglycerol. Fifth, CDP-diacylglycerol--glycerol-3-phosphate 3-phosphatidyltransferase synthesizes phosphatidylglycerophosphate (PGP). Sixth, phosphatidylglycerophosphatase and protein-tyrosine phosphatase dephosphorylates PGP to form phosphatidylglycerol (PG). Last, cardiolipin synthase catalyzes the synthesis of cardiolipin by transferring a phosphatidyl group from a second CDP-diacylglycerol to PG. It requires a divalent metal cation cofactor.

References
PMID 15057822, PMID 22673903, PMID 15489334, PMID 15632090